Metabolic pathways - Heliomicrobium modesticaldum (part 1 of 6)
KEGG pathway hmo01100
Organism: Heliomicrobium modesticaldum (Prokaryotes > Bacteria > Clostridia > Heliomicrobium)
Derived from the reference map by orthology, which does not show that the pathway is active here.
Class: Pathway map

Fatty acid biosynthesis, elongation (module M00083, complete in this genome):
Step 1: Acetyl-[acyl-carrier protein] + Malonyl-[acyl-carrier protein] <=> Acetoacetyl-[acp]. Acetyl-[acyl-carrier protein] + Malonyl-[acyl-carrier protein] <=> Acetoacetyl-[acp] + CO2 + Acyl-carrier protein (R04355, EC 2.3.1.179). Catalysed by 3-oxoacyl-[acyl-carrier-protein] synthase II: HM1_2168.
Step 2: Acetoacetyl-[acp] <=> (3R)-3-Hydroxybutanoyl-[acyl-carrier protein]. (3R)-3-Hydroxybutanoyl-[acyl-carrier protein] + NADP+ <=> Acetoacetyl-[acp] + NADPH + H+ (R04533, EC 1.1.1.100). Catalysed by 3-oxoacyl-[acyl-carrier protein] reductase: fabG (HM1_1246), fabG (HM1_2165).
Step 3: (3R)-3-Hydroxybutanoyl-[acyl-carrier protein] <=> But-2-enoyl-[acyl-carrier protein]. (3R)-3-Hydroxybutanoyl-[acyl-carrier protein] <=> But-2-enoyl-[acyl-carrier protein] + H2O (R04428, EC 4.2.1.59). Catalysed by 3-hydroxyacyl-[acyl-carrier-protein] dehydratase: fabZ (HM1_1184).
Step 4: But-2-enoyl-[acyl-carrier protein] <=> Butyryl-[acp]. Butyryl-[acp] + NAD+ <=> But-2-enoyl-[acyl-carrier protein] + NADH + H+ (R04429, EC 1.3.1.9). Catalysed by enoyl-[acyl-carrier protein] reductase II: HM1_0231, HM1_2163.
Step 5: Butyryl-[acp] + Malonyl-[acyl-carrier protein] <=> 3-Oxohexanoyl-[acp]. Butyryl-[acp] + Malonyl-[acyl-carrier protein] <=> 3-Oxohexanoyl-[acp] + CO2 + Acyl-carrier protein (R04952, EC 2.3.1.179). Catalysed by 3-oxoacyl-[acyl-carrier-protein] synthase II: HM1_2168.
Step 6: 3-Oxohexanoyl-[acp] <=> (3R)-3-Hydroxyhexanoyl-[acyl-carrier protein]. (3R)-3-Hydroxyhexanoyl-[acyl-carrier protein] + NADP+ <=> 3-Oxohexanoyl-[acp] + NADPH + H+ (R04953, EC 1.1.1.100). Catalysed by 3-oxoacyl-[acyl-carrier protein] reductase: fabG.
Step 7: (3R)-3-Hydroxyhexanoyl-[acyl-carrier protein] <=> trans-Hex-2-enoyl-[acp]. (3R)-3-Hydroxyhexanoyl-[acyl-carrier protein] <=> trans-Hex-2-enoyl-[acp] + H2O (R04954, EC 4.2.1.59). Catalysed by 3-hydroxyacyl-[acyl-carrier-protein] dehydratase: fabZ.
Step 8: trans-Hex-2-enoyl-[acp] <=> Hexanoyl-[acp]. Hexanoyl-[acp] + NAD+ <=> trans-Hex-2-enoyl-[acp] + NADH + H+ (R04955, EC 1.3.1.9). Catalysed by enoyl-[acyl-carrier protein] reductase II: HM1_0231, HM1_2163.
Step 9: Hexanoyl-[acp] + Malonyl-[acyl-carrier protein] <=> 3-Oxooctanoyl-[acp]. Hexanoyl-[acp] + Malonyl-[acyl-carrier protein] <=> 3-Oxooctanoyl-[acp] + CO2 + Acyl-carrier protein (R04957, EC 2.3.1.179). Catalysed by 3-oxoacyl-[acyl-carrier-protein] synthase II: HM1_2168.
Step 10: 3-Oxooctanoyl-[acp] <=> (3R)-3-Hydroxyoctanoyl-[acyl-carrier protein]. (3R)-3-Hydroxyoctanoyl-[acyl-carrier protein] + NADP+ <=> 3-Oxooctanoyl-[acp] + NADPH + H+ (R04536, EC 1.1.1.100). Catalysed by 3-oxoacyl-[acyl-carrier protein] reductase: fabG.
Step 11: (3R)-3-Hydroxyoctanoyl-[acyl-carrier protein] <=> trans-Oct-2-enoyl-[acp]. (3R)-3-Hydroxyoctanoyl-[acyl-carrier protein] <=> trans-Oct-2-enoyl-[acp] + H2O (R04537, EC 4.2.1.59). Catalysed by 3-hydroxyacyl-[acyl-carrier-protein] dehydratase: fabZ.
Step 12: trans-Oct-2-enoyl-[acp] <=> Octanoyl-[acp]. Octanoyl-[acp] + NAD+ <=> trans-Oct-2-enoyl-[acp] + NADH + H+ (R04958, EC 1.3.1.9). Catalysed by enoyl-[acyl-carrier protein] reductase II: HM1_0231, HM1_2163.
Step 13: Octanoyl-[acp] + Malonyl-[acyl-carrier protein] <=> 3-Oxodecanoyl-[acp]. Octanoyl-[acp] + Malonyl-[acyl-carrier protein] <=> 3-Oxodecanoyl-[acp] + CO2 + Acyl-carrier protein (R04960, EC 2.3.1.179). Catalysed by 3-oxoacyl-[acyl-carrier-protein] synthase II: HM1_2168.
Step 14: 3-Oxodecanoyl-[acp] <=> (3R)-3-Hydroxydecanoyl-[acyl-carrier protein]. (3R)-3-Hydroxydecanoyl-[acyl-carrier protein] + NADP+ <=> 3-Oxodecanoyl-[acp] + NADPH (R04534, EC 1.1.1.100). Catalysed by 3-oxoacyl-[acyl-carrier protein] reductase: fabG.
Step 15: (3R)-3-Hydroxydecanoyl-[acyl-carrier protein] <=> trans-Dec-2-enoyl-[acp]. (3R)-3-Hydroxydecanoyl-[acyl-carrier protein] <=> trans-Dec-2-enoyl-[acp] + H2O (R04535, EC 4.2.1.59). Catalysed by 3-hydroxyacyl-[acyl-carrier-protein] dehydratase: fabZ.
Step 16: trans-Dec-2-enoyl-[acp] <=> Decanoyl-[acp]. Decanoyl-[acp] + NAD+ <=> trans-Dec-2-enoyl-[acp] + NADH + H+ (R04961, EC 1.3.1.9). Catalysed by enoyl-[acyl-carrier protein] reductase II: HM1_0231, HM1_2163.
Step 17: Decanoyl-[acp] + Malonyl-[acyl-carrier protein] <=> 3-Oxododecanoyl-[acp]. Decanoyl-[acp] + Malonyl-[acyl-carrier protein] <=> 3-Oxododecanoyl-[acp] + CO2 + Acyl-carrier protein (R04963, EC 2.3.1.179). Catalysed by 3-oxoacyl-[acyl-carrier-protein] synthase II: HM1_2168.
Step 18: 3-Oxododecanoyl-[acp] <=> (3R)-3-Hydroxydodecanoyl-[acyl-carrier protein]. (3R)-3-Hydroxydodecanoyl-[acyl-carrier protein] + NADP+ <=> 3-Oxododecanoyl-[acp] + NADPH + H+ (R04964, EC 1.1.1.100). Catalysed by 3-oxoacyl-[acyl-carrier protein] reductase: fabG.
Step 19: (3R)-3-Hydroxydodecanoyl-[acyl-carrier protein] <=> trans-Dodec-2-enoyl-[acp]. (3R)-3-Hydroxydodecanoyl-[acyl-carrier protein] <=> trans-Dodec-2-enoyl-[acp] + H2O (R04965, EC 4.2.1.59). Catalysed by 3-hydroxyacyl-[acyl-carrier-protein] dehydratase: fabZ.
Step 20: trans-Dodec-2-enoyl-[acp] <=> Dodecanoyl-[acyl-carrier protein]. Dodecanoyl-[acyl-carrier protein] + NAD+ <=> trans-Dodec-2-enoyl-[acp] + NADH + H+ (R04724, EC 1.3.1.9). Catalysed by enoyl-[acyl-carrier protein] reductase II: HM1_0231, HM1_2163.
Step 21: Dodecanoyl-[acyl-carrier protein] + Malonyl-[acyl-carrier protein] <=> 3-Oxotetradecanoyl-[acp]. Dodecanoyl-[acyl-carrier protein] + Malonyl-[acyl-carrier protein] <=> 3-Oxotetradecanoyl-[acp] + CO2 + Acyl-carrier protein (R04726, EC 2.3.1.179). Catalysed by 3-oxoacyl-[acyl-carrier-protein] synthase II: HM1_2168.
Step 22: 3-Oxotetradecanoyl-[acp] <=> (3R)-3-Hydroxytetradecanoyl-[acyl-carrier protein]. (3R)-3-Hydroxytetradecanoyl-[acyl-carrier protein] + NADP+ <=> 3-Oxotetradecanoyl-[acp] + NADPH + H+ (R04566, EC 1.1.1.100). Catalysed by 3-oxoacyl-[acyl-carrier protein] reductase: fabG.
Step 23: (3R)-3-Hydroxytetradecanoyl-[acyl-carrier protein] <=> trans-Tetradec-2-enoyl-[acp]. (3R)-3-Hydroxytetradecanoyl-[acyl-carrier protein] <=> trans-Tetradec-2-enoyl-[acp] + H2O (R04568, EC 4.2.1.59). Catalysed by 3-hydroxyacyl-[acyl-carrier-protein] dehydratase: fabZ.
Step 24: trans-Tetradec-2-enoyl-[acp] <=> Tetradecanoyl-[acp]. Tetradecanoyl-[acp] + NAD+ <=> trans-Tetradec-2-enoyl-[acp] + NADH + H+ (R04966, EC 1.3.1.9). Catalysed by enoyl-[acyl-carrier protein] reductase II: HM1_0231, HM1_2163.
Step 25: Tetradecanoyl-[acp] + Malonyl-[acyl-carrier protein] <=> 3-Oxohexadecanoyl-[acp]. Tetradecanoyl-[acp] + Malonyl-[acyl-carrier protein] <=> 3-Oxohexadecanoyl-[acp] + CO2 + Acyl-carrier protein (R04968, EC 2.3.1.179). Catalysed by 3-oxoacyl-[acyl-carrier-protein] synthase II: HM1_2168.
Step 26: 3-Oxohexadecanoyl-[acp] <=> (3R)-3-Hydroxypalmitoyl-[acyl-carrier protein]. (3R)-3-Hydroxypalmitoyl-[acyl-carrier protein] + NADP+ <=> 3-Oxohexadecanoyl-[acp] + NADPH + H+ (R04543, EC 1.1.1.100). Catalysed by 3-oxoacyl-[acyl-carrier protein] reductase: fabG.
Step 27: (3R)-3-Hydroxypalmitoyl-[acyl-carrier protein] <=> trans-Hexadec-2-enoyl-[acp]. (3R)-3-Hydroxypalmitoyl-[acyl-carrier protein] <=> trans-Hexadec-2-enoyl-[acp] + H2O (R04544, EC 4.2.1.59). Catalysed by 3-hydroxyacyl-[acyl-carrier-protein] dehydratase: fabZ.
Step 28: trans-Hexadec-2-enoyl-[acp] <=> Hexadecanoyl-[acp]. Hexadecanoyl-[acp] + NAD+ <=> trans-Hexadec-2-enoyl-[acp] + NADH + H+ (R04969, EC 1.3.1.9). Catalysed by enoyl-[acyl-carrier protein] reductase II: HM1_0231, HM1_2163.

Valine/isoleucine biosynthesis, pyruvate => valine / 2-oxobutanoate => isoleucine (module M00019, complete in this genome):
Step 1: Pyruvate <=> (S)-2-Acetolactate. (S)-2-Acetolactate + CO2 <=> 2 Pyruvate (R00226, EC 2.2.1.6). Catalysed by acetolactate synthase I/II/III large subunit: ilvB (HM1_1514), ilvB (HM1_1979); acetolactate synthase I/III small subunit: ilvN (HM1_1512), ilvN (HM1_1980).
Step 2: (S)-2-Acetolactate <=> 3-Hydroxy-3-methyl-2-oxobutanoic acid (R05071, EC 1.1.1.86). Catalysed by ketol-acid reductoisomerase: ilvC (HM1_1513).
Step 3: 3-Hydroxy-3-methyl-2-oxobutanoic acid => (R)-2,3-Dihydroxy-3-methylbutanoate. (R)-2,3-Dihydroxy-3-methylbutanoate + NADP+ <=> 3-Hydroxy-3-methyl-2-oxobutanoic acid + NADPH + H+ (R04440, EC 1.1.1.86). Catalysed by ketol-acid reductoisomerase: ilvC.
Alternative to steps 2-3: (S)-2-Acetolactate => (R)-2,3-Dihydroxy-3-methylbutanoate. (R)-2,3-Dihydroxy-3-methylbutanoate + NADP+ <=> (S)-2-Acetolactate + NADPH + H+ (R04439, EC 1.1.1.86). Catalysed by ketol-acid reductoisomerase: ilvC.
Step 4: (R)-2,3-Dihydroxy-3-methylbutanoate <=> 3-Methyl-2-oxobutanoic acid. (R)-2,3-Dihydroxy-3-methylbutanoate <=> 3-Methyl-2-oxobutanoic acid + H2O (R04441, EC 4.2.1.9). Catalysed by dihydroxy-acid dehydratase: ilvD (HM1_1511).
Step 5: 3-Methyl-2-oxobutanoic acid <=> L-Valine. L-Valine + 2-Oxoglutarate <=> 3-Methyl-2-oxobutanoic acid + L-Glutamate (R01214, EC 2.6.1.42). Catalysed by branched-chain amino acid aminotransferase: ilvE (HM1_1510), ilvE (HM1_2487).
Step 6: New starting compound: 2-Oxobutanoate <=> (S)-2-Aceto-2-hydroxybutanoate. Pyruvate + 2-Oxobutanoate <=> (S)-2-Aceto-2-hydroxybutanoate + CO2 (R08648, EC 2.2.1.6). Catalysed by acetolactate synthase I/II/III large subunit: ilvB; acetolactate synthase I/III small subunit: ilvN.
Step 7: (S)-2-Aceto-2-hydroxybutanoate <=> (R)-3-Hydroxy-3-methyl-2-oxopentanoate (R05069, EC 1.1.1.86). Catalysed by ketol-acid reductoisomerase: ilvC.
Step 8: (R)-3-Hydroxy-3-methyl-2-oxopentanoate => (R)-2,3-Dihydroxy-3-methylpentanoate. (R)-2,3-Dihydroxy-3-methylpentanoate + NADP+ <=> (R)-3-Hydroxy-3-methyl-2-oxopentanoate + NADPH + H+ (R05068, EC 1.1.1.86). Catalysed by ketol-acid reductoisomerase: ilvC.
Step 9: (R)-2,3-Dihydroxy-3-methylpentanoate <=> (S)-3-Methyl-2-oxopentanoic acid. (R)-2,3-Dihydroxy-3-methylpentanoate <=> (S)-3-Methyl-2-oxopentanoic acid + H2O (R05070, EC 4.2.1.9). Catalysed by dihydroxy-acid dehydratase: ilvD.
Step 10: (S)-3-Methyl-2-oxopentanoic acid <=> L-Isoleucine. L-Isoleucine + 2-Oxoglutarate <=> (S)-3-Methyl-2-oxopentanoic acid + L-Glutamate (R02199, EC 2.6.1.42). Catalysed by branched-chain amino acid aminotransferase: ilvE.

Histidine biosynthesis, PRPP => histidine (module M00026, complete in this genome):
Step 1: 5-Phospho-alpha-D-ribose 1-diphosphate <=> 1-(5-Phospho-D-ribosyl)-ATP. 1-(5-Phospho-D-ribosyl)-ATP + Diphosphate <=> ATP + 5-Phospho-alpha-D-ribose 1-diphosphate (R01071, EC 2.4.2.17). Catalysed by ATP phosphoribosyltransferase: hisG (HM1_3052); ATP phosphoribosyltransferase regulatory subunit: hisS (HM1_3053).
Step 2: 1-(5-Phospho-D-ribosyl)-ATP <=> Phosphoribosyl-AMP. 1-(5-Phospho-D-ribosyl)-ATP + H2O <=> Phosphoribosyl-AMP + Diphosphate (R04035, EC 3.6.1.31). Catalysed by phosphoribosyl-AMP cyclohydrolase / phosphoribosyl-ATP pyrophosphohydrolase: hisI (HM1_3044).
Step 3: Phosphoribosyl-AMP <=> 5-(5-Phospho-D-ribosylaminoformimino)-1-(5-phosphoribosyl)-imidazole-4-carboxamide. Phosphoribosyl-AMP + H2O <=> 5-(5-Phospho-D-ribosylaminoformimino)-1-(5-phosphoribosyl)-imidazole-4-carboxamide (R04037, EC 3.5.4.19). Catalysed by phosphoribosyl-AMP cyclohydrolase / phosphoribosyl-ATP pyrophosphohydrolase: hisI.
Step 4: 5-(5-Phospho-D-ribosylaminoformimino)-1-(5-phosphoribosyl)-imidazole-4-carboxamide <=> N-(5'-Phospho-D-1'-ribulosylformimino)-5-amino-1-(5''-phospho-D-ribosyl)-4-imidazolecarboxamide (R04640, EC 5.3.1.16). Catalysed by phosphoribosylformimino-5-aminoimidazole carboxamide ribotide isomerase: hisA (HM1_3046).
Step 5: N-(5'-Phospho-D-1'-ribulosylformimino)-5-amino-1-(5''-phospho-D-ribosyl)-4-imidazolecarboxamide <=> D-erythro-1-(Imidazol-4-yl)glycerol 3-phosphate. N-(5'-Phospho-D-1'-ribulosylformimino)-5-amino-1-(5''-phospho-D-ribosyl)-4-imidazolecarboxamide + L-Glutamine <=> D-erythro-1-(Imidazol-4-yl)glycerol 3-phosphate + 1-(5'-Phosphoribosyl)-5-amino-4-imidazolecarboxamide + L-Glutamate (R04558, EC 4.3.2.10). Catalysed by imidazole glycerol-phosphate synthase subunit HisF: hisF (HM1_3045); imidazole glycerol-phosphate synthase subunit HisH: hisH (HM1_3047).
Step 6: D-erythro-1-(Imidazol-4-yl)glycerol 3-phosphate <=> 3-(Imidazol-4-yl)-2-oxopropyl phosphate. D-erythro-1-(Imidazol-4-yl)glycerol 3-phosphate <=> 3-(Imidazol-4-yl)-2-oxopropyl phosphate + H2O (R03457, EC 4.2.1.19). Catalysed by imidazoleglycerol-phosphate dehydratase: hisB (HM1_3048).
Step 7: 3-(Imidazol-4-yl)-2-oxopropyl phosphate <=> L-Histidinol phosphate. L-Histidinol phosphate + 2-Oxoglutarate <=> 3-(Imidazol-4-yl)-2-oxopropyl phosphate + L-Glutamate (R03243, EC 2.6.1.9). Catalysed by histidinol-phosphate aminotransferase: hisC (HM1_3049).
Step 8: L-Histidinol phosphate <=> L-Histidinol. L-Histidinol phosphate + H2O <=> L-Histidinol + Orthophosphate (R03013, EC 3.1.3.15). Catalysed by histidinol-phosphatase (PHP family): hisJ (HM1_1034), hisJ (HM1_2038).
Step 9: L-Histidinol <=> L-Histidinal. L-Histidinol + NAD+ <=> L-Histidinal + NADH + H+ (R03012, EC 1.1.1.23). Catalysed by histidinol dehydrogenase: hisD (HM1_3051).
Step 10: L-Histidinal <=> L-Histidine. L-Histidinal + H2O + NAD+ <=> L-Histidine + NADH + H+ (R01163, EC 1.1.1.23). Catalysed by histidinol dehydrogenase: hisD.

Glycolysis (Embden-Meyerhof pathway), glucose => pyruvate (module M00001, complete in this genome):
Step 1: alpha-D-Glucose <=> alpha-D-Glucose 6-phosphate. ATP + alpha-D-Glucose <=> ADP + alpha-D-Glucose 6-phosphate (R01786, EC 2.7.1.1). Catalysed by hexokinase: HM1_0763.
Step 2: alpha-D-Glucose 6-phosphate <=> D-Fructose 6-phosphate (R13199, EC 5.3.1.9). Catalysed by glucose-6-phosphate isomerase: pgi (HM1_1300).
Step 3: D-Fructose 6-phosphate <=> D-Fructose 1,6-bisphosphate. ATP + D-Fructose 6-phosphate <=> ADP + D-Fructose 1,6-bisphosphate (R00756, EC 2.7.1.11). Catalysed by 6-phosphofructokinase 1: pfkA (HM1_0078); ATP-dependent phosphofructokinase / diphosphate-dependent phosphofructokinase: pfk (HM1_0103).
Step 4: D-Fructose 1,6-bisphosphate <=> Glycerone phosphate + D-Glyceraldehyde 3-phosphate (R01068, EC 4.1.2.13). Catalysed by fructose-bisphosphate aldolase, class II: fbaA (HM1_1076); fructose-bisphosphate aldolase / 2-amino-3,7-dideoxy-D-threo-hept-6-ulosonate synthase: HM1_1787.
Step 5: Glycerone phosphate <=> D-Glyceraldehyde 3-phosphate. D-Glyceraldehyde 3-phosphate <=> Glycerone phosphate (R01015, EC 5.3.1.1). Catalysed by triosephosphate isomerase (TIM): tpiA (HM1_1313), tpiA (HM1_1604).
Step 6: D-Glyceraldehyde 3-phosphate <=> 3-Phospho-D-glyceroyl phosphate. D-Glyceraldehyde 3-phosphate + Orthophosphate + NAD+ <=> 3-Phospho-D-glyceroyl phosphate + NADH + H+ (R01061, EC 1.2.1.12). Catalysed by glyceraldehyde 3-phosphate dehydrogenase (phosphorylating): gapA (HM1_1311), gapA (HM1_1602), gapA (HM1_2603).
Step 7: 3-Phospho-D-glyceroyl phosphate <=> 3-Phospho-D-glycerate. ATP + 3-Phospho-D-glycerate <=> ADP + 3-Phospho-D-glyceroyl phosphate (R01512, EC 2.7.2.3). Catalysed by phosphoglycerate kinase: pgk (HM1_1312), pgk (HM1_1603).
Step 8: 3-Phospho-D-glycerate <=> 2-Phospho-D-glycerate. 2-Phospho-D-glycerate <=> 3-Phospho-D-glycerate (R01518, EC 5.4.2.12). Catalysed by 2,3-bisphosphoglycerate-independent phosphoglycerate mutase: gpmI (HM1_1315).
Step 9: 2-Phospho-D-glycerate <=> Phosphoenolpyruvate. 2-Phospho-D-glycerate <=> Phosphoenolpyruvate + H2O (R00658, EC 4.2.1.11). Catalysed by enolase 1/2/3: eno (HM1_1316), eno (HM1_1605).
Step 10: Phosphoenolpyruvate <=> Pyruvate. ATP + Pyruvate <=> ADP + Phosphoenolpyruvate (R00200, EC 2.7.1.40). Catalysed by pyruvate kinase: pykA (HM1_0076), pykA (HM1_1600).

Methionine biosynthesis, aspartate => homoserine => methionine (module M00017, complete in this genome):
Step 1: L-Aspartate <=> 4-Phospho-L-aspartate. ATP + L-Aspartate <=> ADP + 4-Phospho-L-aspartate (R00480, EC 2.7.2.4). Catalysed by aspartate kinase: HM1_1939, HM1_2331.
Step 2: 4-Phospho-L-aspartate <=> L-Aspartate 4-semialdehyde. L-Aspartate 4-semialdehyde + Orthophosphate + NADP+ <=> 4-Phospho-L-aspartate + NADPH + H+ (R02291, EC 1.2.1.11). Catalysed by aspartate-semialdehyde dehydrogenase: asd (HM1_2330).
Step 3: L-Aspartate 4-semialdehyde <=> L-Homoserine. L-Homoserine + NAD+ <=> L-Aspartate 4-semialdehyde + NADH + H+ (R01773, EC 1.1.1.3). Catalysed by homoserine dehydrogenase: thrA (HM1_1936). Alternatively: L-Homoserine + NADP+ <=> L-Aspartate 4-semialdehyde + NADPH + H+ (R01775, EC 1.1.1.3). Catalysed by homoserine dehydrogenase: thrA.
Step 4: L-Homoserine <=> O-Succinyl-L-homoserine. Succinyl-CoA + L-Homoserine <=> CoA + O-Succinyl-L-homoserine (R01777, EC 2.3.1.46). Catalysed by homoserine O-acetyltransferase/O-succinyltransferase: metX (HM1_0095).
Step 5: O-Succinyl-L-homoserine <=> L-Cystathionine. O-Succinyl-L-homoserine + L-Cysteine <=> L-Cystathionine + Succinate (R03260, EC 2.5.1.48). Catalysed by cystathionine gamma-synthase: metB (HM1_1730).
Step 6: From the product of step 3: L-Homoserine <=> O-Phospho-L-homoserine. ATP + L-Homoserine <=> ADP + O-Phospho-L-homoserine (R01771, EC 2.7.1.39). Catalysed by homoserine kinase: thrB (HM1_1938).
Step 7: O-Phospho-L-homoserine <=> L-Cystathionine. Reaction R13363. No gene is listed for this step.
Step 8: L-Cystathionine <=> L-Homocysteine. L-Cystathionine + H2O <=> L-Homocysteine + Ammonia + Pyruvate (R01286, EC 4.4.1.13). Catalysed by cysteine-S-conjugate beta-lyase: metC (HM1_1731).
Step 9: L-Homocysteine <=> L-Methionine. 5-Methyltetrahydrofolate + L-Homocysteine <=> Tetrahydrofolate + L-Methionine (R00946, EC 2.1.1.13). Catalysed by 5-methyltetrahydrofolate--homocysteine methyltransferase: HM1_1721, metH (HM1_2499).

C5 isoprenoid biosynthesis, non-mevalonate pathway (module M00096, complete in this genome):
Step 1: D-Glyceraldehyde 3-phosphate + Pyruvate <=> 1-Deoxy-D-xylulose 5-phosphate. Pyruvate + D-Glyceraldehyde 3-phosphate <=> 1-Deoxy-D-xylulose 5-phosphate + CO2 (R05636, EC 2.2.1.7). Catalysed by 1-deoxy-D-xylulose-5-phosphate synthase: dxs (HM1_0295).
Step 2: 1-Deoxy-D-xylulose 5-phosphate <=> 2-C-Methyl-D-erythritol 4-phosphate. 2-C-Methyl-D-erythritol 4-phosphate + NADP+ <=> 1-Deoxy-D-xylulose 5-phosphate + NADPH + H+ (R05688, EC 1.1.1.267). Catalysed by 1-deoxy-D-xylulose-5-phosphate reductoisomerase: dxr (HM1_2264).
Step 3: 2-C-Methyl-D-erythritol 4-phosphate <=> 4-(Cytidine 5'-diphospho)-2-C-methyl-D-erythritol. 2-C-Methyl-D-erythritol 4-phosphate + CTP <=> 4-(Cytidine 5'-diphospho)-2-C-methyl-D-erythritol + Diphosphate (R05633, EC 2.7.7.60). Catalysed by 2-C-methyl-D-erythritol 4-phosphate cytidylyltransferase / 2-C-methyl-D-erythritol 2,4-cyclodiphosphate synthase: ispD (HM1_1354).
Step 4: 4-(Cytidine 5'-diphospho)-2-C-methyl-D-erythritol <=> 2-Phospho-4-(cytidine 5'-diphospho)-2-C-methyl-D-erythritol. 4-(Cytidine 5'-diphospho)-2-C-methyl-D-erythritol + ATP <=> 2-Phospho-4-(cytidine 5'-diphospho)-2-C-methyl-D-erythritol + ADP (R05634, EC 2.7.1.148). Catalysed by 4-diphosphocytidyl-2-C-methyl-D-erythritol kinase: ispE (HM1_0738).
Step 5: 2-Phospho-4-(cytidine 5'-diphospho)-2-C-methyl-D-erythritol <=> 2-C-Methyl-D-erythritol 2,4-cyclodiphosphate. 2-Phospho-4-(cytidine 5'-diphospho)-2-C-methyl-D-erythritol <=> 2-C-Methyl-D-erythritol 2,4-cyclodiphosphate + CMP (R05637, EC 4.6.1.12). Catalysed by 2-C-methyl-D-erythritol 4-phosphate cytidylyltransferase / 2-C-methyl-D-erythritol 2,4-cyclodiphosphate synthase: ispD.
Step 6: 2-C-Methyl-D-erythritol 2,4-cyclodiphosphate <=> 1-Hydroxy-2-methyl-2-butenyl 4-diphosphate. 2-C-Methyl-D-erythritol 2,4-cyclodiphosphate + 2 Reduced ferredoxin <=> 1-Hydroxy-2-methyl-2-butenyl 4-diphosphate + H2O + 2 Oxidized ferredoxin (R08689, EC 1.17.7.1). Catalysed by (E)-4-hydroxy-3-methylbut-2-enyl-diphosphate synthase: ispG (HM1_2266). Alternatively: 1-Hydroxy-2-methyl-2-butenyl 4-diphosphate + H2O + Oxidized flavodoxin <=> 2-C-Methyl-D-erythritol 2,4-cyclodiphosphate + Reduced flavodoxin (R10859, EC 1.17.7.3). Catalysed by (E)-4-hydroxy-3-methylbut-2-enyl-diphosphate synthase: ispG.
Step 7: 1-Hydroxy-2-methyl-2-butenyl 4-diphosphate <=> Isopentenyl diphosphate. 1-Hydroxy-2-methyl-2-butenyl 4-diphosphate + 2 Reduced ferredoxin + 2 H+ <=> Isopentenyl diphosphate + 2 Oxidized ferredoxin + H2O (R05884, EC 1.17.7.4). Catalysed by 4-hydroxy-3-methylbut-2-en-1-yl diphosphate reductase: ispH (HM1_1931).
Step 8: Isopentenyl diphosphate <=> Dimethylallyl diphosphate (R01123, EC 5.3.3.2). Catalysed by isopentenyl-diphosphate Delta-isomerase: fni (HM1_1981).

Lysine biosynthesis, DAP aminotransferase pathway, aspartate => lysine (module M00527, complete in this genome):
Step 1: L-Aspartate <=> 4-Phospho-L-aspartate. Reaction R00480 (HM1_1939, HM1_2331), as in step 1 of module M00017.
Step 2: 4-Phospho-L-aspartate <=> L-Aspartate 4-semialdehyde. Reaction R02291 (asd), as in step 2 of module M00017.
Step 3: L-Aspartate 4-semialdehyde <=> (2S,4S)-4-Hydroxy-2,3,4,5-tetrahydrodipicolinate. L-Aspartate 4-semialdehyde + Pyruvate <=> (2S,4S)-4-Hydroxy-2,3,4,5-tetrahydrodipicolinate + H2O (R10147, EC 4.3.3.7). Catalysed by 4-hydroxy-tetrahydrodipicolinate synthase: dapA (HM1_2332).
Step 4: (2S,4S)-4-Hydroxy-2,3,4,5-tetrahydrodipicolinate <=> 2,3,4,5-Tetrahydrodipicolinate. 2,3,4,5-Tetrahydrodipicolinate + NAD+ + H2O <=> (2S,4S)-4-Hydroxy-2,3,4,5-tetrahydrodipicolinate + NADH + H+ (R04198, EC 1.17.1.8). Catalysed by 4-hydroxy-tetrahydrodipicolinate reductase: dapB (HM1_2327). Alternatively: 2,3,4,5-Tetrahydrodipicolinate + NADP+ + H2O <=> (2S,4S)-4-Hydroxy-2,3,4,5-tetrahydrodipicolinate + NADPH + H+ (R04199, EC 1.17.1.8). Catalysed by 4-hydroxy-tetrahydrodipicolinate reductase: dapB.
Step 5: 2,3,4,5-Tetrahydrodipicolinate <=> LL-2,6-Diaminoheptanedioate. LL-2,6-Diaminoheptanedioate + 2-Oxoglutarate <=> 2,3,4,5-Tetrahydrodipicolinate + L-Glutamate + H2O (R07613, EC 2.6.1.83). Catalysed by LL-diaminopimelate aminotransferase: HM1_0993, aspB (HM1_2384).
Step 6: LL-2,6-Diaminoheptanedioate <=> meso-2,6-Diaminoheptanedioate (R02735, EC 5.1.1.7). Catalysed by diaminopimelate epimerase: dapF (HM1_2123).
Step 7: meso-2,6-Diaminoheptanedioate <=> L-Lysine. meso-2,6-Diaminoheptanedioate <=> L-Lysine + CO2 (R00451, EC 4.1.1.20). Catalysed by diaminopimelate decarboxylase: lysA (HM1_1878).

Gluconeogenesis, oxaloacetate => fructose-6P (module M00003, complete in this genome):
Step 1: Oxaloacetate <=> Phosphoenolpyruvate. ATP + Oxaloacetate <=> ADP + Phosphoenolpyruvate + CO2 (R00341, EC 4.1.1.49). Catalysed by phosphoenolpyruvate carboxykinase (ATP): pckA (HM1_2773).
Step 2: Phosphoenolpyruvate <=> 2-Phospho-D-glycerate. Reaction R00658 (eno), as in step 9 of module M00001.
Step 3: 2-Phospho-D-glycerate <=> 3-Phospho-D-glycerate. Reaction R01518 (gpmI), as in step 8 of module M00001.
Step 4: 3-Phospho-D-glycerate <=> 3-Phospho-D-glyceroyl phosphate. Reaction R01512 (pgk), as in step 7 of module M00001.
Step 5: 3-Phospho-D-glyceroyl phosphate <=> D-Glyceraldehyde 3-phosphate. Reaction R01061 (gapA), as in step 6 of module M00001.
Step 6: D-Glyceraldehyde 3-phosphate <=> Glycerone phosphate. Reaction R01015 (tpiA), as in step 5 of module M00001.
Step 7: Glycerone phosphate + D-Glyceraldehyde 3-phosphate <=> D-Fructose 1,6-bisphosphate. Reaction R01068 (fbaA, HM1_1787), as in step 4 of module M00001.
Step 8: D-Fructose 1,6-bisphosphate <=> D-Fructose 6-phosphate. D-Fructose 1,6-bisphosphate + H2O <=> D-Fructose 6-phosphate + Orthophosphate (R00762, EC 3.1.3.11). Catalysed by fructose-1,6-bisphosphatase II: glpX (HM1_1078).

UDP-MurNAc biosynthesis, Fru-6P => UDP-MurNAc (module M00995, complete in this genome):
Step 1: D-Fructose 6-phosphate <=> D-Glucosamine 6-phosphate. L-Glutamine + D-Fructose 6-phosphate <=> L-Glutamate + D-Glucosamine 6-phosphate (R00768, EC 2.6.1.16). Catalysed by glutamine---fructose-6-phosphate transaminase (isomerizing): glmS (HM1_1526).
Step 2: D-Glucosamine 6-phosphate <=> alpha-D-Glucosamine 1-phosphate. alpha-D-Glucosamine 1-phosphate <=> D-Glucosamine 6-phosphate (R02060, EC 5.4.2.10). Catalysed by phosphoglucosamine mutase: glmM (HM1_1525).
Step 3: alpha-D-Glucosamine 1-phosphate <=> N-Acetyl-alpha-D-glucosamine 1-phosphate. Acetyl-CoA + alpha-D-Glucosamine 1-phosphate <=> CoA + N-Acetyl-alpha-D-glucosamine 1-phosphate (R05332, EC 2.3.1.157). Catalysed by bifunctional UDP-N-acetylglucosamine pyrophosphorylase / glucosamine-1-phosphate N-acetyltransferase: glmU (HM1_0728).
Step 4: N-Acetyl-alpha-D-glucosamine 1-phosphate <=> UDP-N-acetyl-alpha-D-glucosamine. UTP + N-Acetyl-alpha-D-glucosamine 1-phosphate <=> Diphosphate + UDP-N-acetyl-alpha-D-glucosamine (R00416, EC 2.7.7.23). Catalysed by bifunctional UDP-N-acetylglucosamine pyrophosphorylase / glucosamine-1-phosphate N-acetyltransferase: glmU.
Step 5: UDP-N-acetyl-alpha-D-glucosamine <=> UDP-N-acetyl-3-(1-carboxyvinyl)-D-glucosamine. Phosphoenolpyruvate + UDP-N-acetyl-alpha-D-glucosamine <=> UDP-N-acetyl-3-(1-carboxyvinyl)-D-glucosamine + Orthophosphate (R00660, EC 2.5.1.7). Catalysed by UDP-N-acetylglucosamine 1-carboxyvinyltransferase: murA (HM1_0987), murA (HM1_1109), murA (HM1_2062).
Step 6: UDP-N-acetyl-3-(1-carboxyvinyl)-D-glucosamine <=> UDP-N-acetylmuramate. UDP-N-acetylmuramate + NAD+ <=> UDP-N-acetyl-3-(1-carboxyvinyl)-D-glucosamine + NADH + H+ (R03191, EC 1.3.1.98). Catalysed by UDP-N-acetylmuramate dehydrogenase: murB (HM1_2061). Alternatively: UDP-N-acetylmuramate + NADP+ <=> UDP-N-acetyl-3-(1-carboxyvinyl)-D-glucosamine + NADPH + H+ (R03192, EC 1.3.1.98). Catalysed by UDP-N-acetylmuramate dehydrogenase: murB.

Tryptophan biosynthesis, chorismate => tryptophan (module M00023, complete in this genome):
Step 1: Chorismate <=> Anthranilate. Chorismate + Ammonia <=> Anthranilate + Pyruvate + H2O (R00985, EC 4.1.3.27). Catalysed by anthranilate synthase component I: trpE (HM1_1916); anthranilate synthase component II: trpG (HM1_1917). Alternatively: Chorismate + L-Glutamine <=> Anthranilate + Pyruvate + L-Glutamate (R00986, EC 4.1.3.27). Catalysed by anthranilate synthase component I: trpE; anthranilate synthase component II: trpG.
Step 2: Anthranilate <=> N-(5-Phospho-D-ribosyl)anthranilate. N-(5-Phospho-D-ribosyl)anthranilate + Diphosphate <=> Anthranilate + 5-Phospho-alpha-D-ribose 1-diphosphate (R01073, EC 2.4.2.18). Catalysed by anthranilate phosphoribosyltransferase: trpD (HM1_1918).
Step 3: N-(5-Phospho-D-ribosyl)anthranilate <=> 1-(2-Carboxyphenylamino)-1-deoxy-D-ribulose 5-phosphate (R03509, EC 5.3.1.24). Catalysed by phosphoribosylanthranilate isomerase: trpF (HM1_1920).
Step 4: 1-(2-Carboxyphenylamino)-1-deoxy-D-ribulose 5-phosphate <=> Indoleglycerol phosphate. 1-(2-Carboxyphenylamino)-1-deoxy-D-ribulose 5-phosphate <=> Indoleglycerol phosphate + CO2 + H2O (R03508, EC 4.1.1.48). Catalysed by indole-3-glycerol phosphate synthase: trpC (HM1_1919).
Step 5: Indoleglycerol phosphate <=> L-Tryptophan. L-Serine + Indoleglycerol phosphate <=> L-Tryptophan + D-Glyceraldehyde 3-phosphate + H2O (R02722, EC 4.2.1.20). Catalysed by tryptophan synthase alpha chain: trpA (HM1_1922); tryptophan synthase beta chain: trpB (HM1_1921); tryptophan synthase beta chain: HM1_3061.

Citrate cycle, second carbon oxidation, 2-oxoglutarate => oxaloacetate (module M00011, complete in this genome):
Step 1: 2-Oxoglutarate + Enzyme N6-(lipoyl)lysine => [Dihydrolipoyllysine-residue succinyltransferase] S-succinyldihydrolipoyllysine. Reaction R00621 then R03316 or R01700. No gene is listed for this step.
Step 2: [Dihydrolipoyllysine-residue succinyltransferase] S-succinyldihydrolipoyllysine => Succinyl-CoA + Enzyme N6-(dihydrolipoyl)lysine. Reaction R02570. No gene is listed for this step.
Step 3: Enzyme N6-(dihydrolipoyl)lysine <=> Enzyme N6-(lipoyl)lysine. Reaction R07618. No gene is listed for this step.
Alternative to steps 1-2: 2-Oxoglutarate <=> Succinyl-CoA. 2 Reduced ferredoxin + Succinyl-CoA + CO2 + 2 H+ <=> 2 Oxidized ferredoxin + 2-Oxoglutarate + CoA (R01197, EC 1.2.7.11, 1.2.7.3). Catalysed by 2-oxoglutarate/2-oxoacid ferredoxin oxidoreductase subunit alpha: oorA (HM1_0358), oorA (HM1_0805), korA (HM1_2766); 2-oxoglutarate/2-oxoacid ferredoxin oxidoreductase subunit beta: HM1_0359, HM1_0804, oorB (HM1_2763); 2-oxoglutarate ferredoxin oxidoreductase subunit delta: HM1_0357, oorD (HM1_0802), HM1_2767; 2-oxoglutarate ferredoxin oxidoreductase subunit gamma: HM1_0360, oorC (HM1_0803), korC (HM1_2762).
Step 4: Succinyl-CoA <=> Succinate. ATP + Succinate + CoA <=> ADP + Orthophosphate + Succinyl-CoA (R00405, EC 6.2.1.5). Catalysed by succinyl-CoA synthetase alpha subunit: sucD (HM1_0375); succinyl-CoA synthetase beta subunit: sucC (HM1_0374). Alternatively: Succinyl-CoA + Acetate <=> Acetyl-CoA + Succinate (R10343, EC 2.8.3.18). Catalysed by succinyl-CoA:acetate CoA-transferase: HM1_0345, HM1_1448.
Step 5: Succinate <=> Fumarate. Quinone + Succinate <=> Hydroquinone + Fumarate (R02164, EC 1.3.5.1). Catalysed by succinate dehydrogenase flavoprotein subunit: sdhA (HM1_0372); succinate dehydrogenase iron-sulfur subunit: sdhB (HM1_0373); succinate dehydrogenase cytochrome b subunit: sdhC (HM1_0371).
Step 6: Fumarate <=> (S)-Malate. (S)-Malate <=> Fumarate + H2O (R01082, EC 4.2.1.2). Catalysed by fumarate hydratase subunit alpha: ttdA (HM1_0463); fumarate hydratase subunit beta: fumB (HM1_0464).
Step 7: (S)-Malate <=> Oxaloacetate. (S)-Malate + NAD+ <=> Oxaloacetate + NADH + H+ (R00342, EC 1.1.1.37). Catalysed by malate dehydrogenase: mdh (HM1_1472).

Adenine ribonucleotide degradation, AMP => Urate (module M00958, complete in this genome):
Step 1: AMP <=> IMP. Reaction R00181. No gene is listed for this step.
Step 2: IMP <=> Inosine. IMP + H2O <=> Inosine + Orthophosphate (R01126, EC 3.1.3.5). Catalysed by 5'/3'-nucleotidase: surE (HM1_2558).
Step 3: From the substrate of step 1: AMP <=> Adenosine. AMP + H2O <=> Adenosine + Orthophosphate (R00183, EC 3.1.3.5). Catalysed by 5'/3'-nucleotidase: surE.
Step 4: Adenosine <=> Inosine. Adenosine + H2O <=> Inosine + Ammonia (R01560, EC 3.5.4.4). Catalysed by purine-nucleoside/S-methyl-5'-thioadenosine phosphorylase / adenosine deaminase: HM1_2077.
Step 5: Inosine <=> Hypoxanthine. Inosine + Orthophosphate <=> Hypoxanthine + alpha-D-Ribose 1-phosphate (R01863, EC 2.4.2.1). Catalysed by purine-nucleoside/S-methyl-5'-thioadenosine phosphorylase / adenosine deaminase: HM1_2077.
Step 6: Hypoxanthine <=> Xanthine. Hypoxanthine + NAD+ + H2O <=> Xanthine + NADH + H+ (R01768, EC 1.17.1.4). Catalysed by xanthine dehydrogenase molybdenum-binding subunit: xdhA (HM1_2648); xanthine dehydrogenase FAD-binding subunit: HM1_2647; xanthine dehydrogenase iron-sulfur-binding subunit: HM1_2646.
Step 7: Xanthine <=> Urate. Xanthine + NAD+ + H2O <=> Urate + NADH + H+ (R02103, EC 1.17.1.4). Catalysed by xanthine dehydrogenase molybdenum-binding subunit: xdhA; xanthine dehydrogenase FAD-binding subunit: HM1_2647; xanthine dehydrogenase iron-sulfur-binding subunit: HM1_2646.

Ornithine biosynthesis, glutamate => ornithine (module M00028, complete in this genome):
Step 1: L-Glutamate <=> N-Acetyl-L-glutamate. Acetyl-CoA + L-Glutamate <=> CoA + N-Acetyl-L-glutamate (R00259, EC 2.3.1.1). Catalysed by amino-acid N-acetyltransferase: HM1_0111; glutamate N-acetyltransferase / amino-acid N-acetyltransferase: argJ (HM1_1429).
Step 2: N-Acetyl-L-glutamate <=> N-Acetyl-L-glutamate 5-phosphate. ATP + N-Acetyl-L-glutamate <=> ADP + N-Acetyl-L-glutamate 5-phosphate (R02649, EC 2.7.2.8). Catalysed by acetylglutamate kinase: argB (HM1_1430).
Step 3: N-Acetyl-L-glutamate 5-phosphate <=> N-Acetyl-L-glutamate 5-semialdehyde. N-Acetyl-L-glutamate 5-semialdehyde + Orthophosphate + NADP+ <=> N-Acetyl-L-glutamate 5-phosphate + NADPH + H+ (R03443, EC 1.2.1.38). Catalysed by N-acetyl-gamma-glutamyl-phosphate reductase: argC (HM1_1428).
Step 4: N-Acetyl-L-glutamate 5-semialdehyde <=> N-Acetylornithine. N-Acetylornithine + 2-Oxoglutarate <=> N-Acetyl-L-glutamate 5-semialdehyde + L-Glutamate (R02283, EC 2.6.1.11). Catalysed by acetylornithine/N-succinyldiaminopimelate aminotransferase: argD (HM1_1431).
Step 5: N-Acetylornithine <=> L-Ornithine. N-Acetylornithine + L-Glutamate <=> L-Ornithine + N-Acetyl-L-glutamate (R02282, EC 2.3.1.35). Catalysed by glutamate N-acetyltransferase / amino-acid N-acetyltransferase: argJ.

Guanine ribonucleotide biosynthesis, IMP => GDP,GTP (module M00050, complete in this genome):
Step 1: IMP <=> Xanthosine 5'-phosphate. IMP + NAD+ + H2O <=> Xanthosine 5'-phosphate + NADH + H+ (R01130, EC 1.1.1.205). Catalysed by IMP dehydrogenase: guaB (HM1_2408).
Step 2: Xanthosine 5'-phosphate <=> GMP. ATP + Xanthosine 5'-phosphate + Ammonia <=> AMP + Diphosphate + GMP (R01230, EC 6.3.5.2). Catalysed by GMP synthase (glutamine-hydrolysing): guaA (HM1_0057). Alternatively: ATP + Xanthosine 5'-phosphate + L-Glutamine + H2O <=> AMP + Diphosphate + GMP + L-Glutamate (R01231, EC 6.3.5.2). Catalysed by GMP synthase (glutamine-hydrolysing): guaA.
Step 3: GMP <=> GDP. ATP + GMP <=> ADP + GDP (R00332, EC 2.7.4.8). Catalysed by guanylate kinase: gmk (HM1_2127).
Step 4: GDP <=> GTP. ATP + GDP <=> ADP + GTP (R00330, EC 2.7.4.6). Catalysed by nucleoside-diphosphate kinase: ndk (HM1_0677).

Pyrimidine ribonucleotide biosynthesis, UMP => UDP/UTP,CDP/CTP (module M00052, complete in this genome):
Step 1: UMP <=> UDP. ATP + UMP <=> ADP + UDP (R00158, EC 2.7.4.22). Catalysed by uridylate kinase: pyrH (HM1_2258).
Step 2: UDP <=> UTP. ATP + UDP <=> ADP + UTP (R00156, EC 2.7.4.6). Catalysed by nucleoside-diphosphate kinase: ndk.
